blankName (saracardoso/Metabolic_Models): Glucocorticoid biosynthesis
Organism: Homo sapiens
11 reactions and 8 genes.

1. MAR01979, EC 1.1.1.145
   NAD+ + pregnenolone => H+ + NADH + pregn-5-ene-3,20-dione  (cytosol)
   Genes: HSD3B1 or HSD3B2
   Evidence: PMID 2243100, 2770297, 1944309, 12832414 Closed in the default model.

2. MAR01980, EC 5.3.3.1
   pregn-5-ene-3,20-dione => progesterone  (cytosol)
   Genes: HSD3B1 or HSD3B2
   Evidence: PMID 2243100, 2770297, 1944309, 12832414 Closed in the default model.

3. MAR01981, EC 1.14.99.9
   H+ + NADPH + O2 + progesterone => 17alpha-hydroxyprogesterone + H2O + NADP+  (cytosol)
   Genes: CYP17A1
   Evidence: PMID 10406467

4. MAR01985, EC 1.14.99.-
   17alpha-hydroxyprogesterone + NADPH + O2 => 4-androstene-3,17-dione + acetate + H2O + NADP+  (cytosol)
   Genes: CYP17A1 or BCO2
   Evidence: PMID 7578007, 10049998, 10049998, 7578007

5. MAR01988, EC 1.14.99.10
   17alpha-hydroxyprogesterone + H+ + NADPH + O2 => 11-deoxycortisol + H2O + NADP+  (cytosol)
   Genes: CYP21A2
   Evidence: PMID 3487786, 3038528

6. MAR01987, EC 1.14.99.-
   17alpha-hydroxyprogesterone + NADPH + O2 => 4-androstene-3,17-dione + acetate + H2O + NADP+  (endoplasmic reticulum)
   Genes: CYP17A1 or BCO2
   Evidence: PMID 7578007, 10049998, 10049998, 7578007 Closed in the default model.

7. MAR01995, EC 1.14.15.4
   11-deoxycortisol + H+ + NADPH + O2 => cortisol + H2O + NADP+  (mitochondria)
   Genes: CYP11B1 or CYP11B2
   Evidence: PMID 2592361, 1741400, 9536209 Closed in the default model.

8. MAR02000, EC 1.14.15.4, 1.14.99.-
   cortisol + H+ + 2 NADPH + O2 => 11beta-hydroxyandrost-4-ene-3,17-dione + acetate + 2 H2O + 2 NADP+  (mitochondria)
   Genes: CYP17A1 or CYP11B1 or CYP11B2 or BCO2
   Evidence: PMID 10049998

9. MAR01996, EC 1.1.1.146
   cortisol + NADP+ => cortisone + H+ + NADPH  (cytosol)
   Genes: HSD11B1
   Evidence: PMID 1885595

10. MAR01999, EC 1.14.15.4, 1.14.99.9
   cortisol + H+ + 2 NADPH + O2 => 11beta-hydroxyandrost-4-ene-3,17-dione + acetate + 2 H2O + 2 NADP+  (cytosol)
   Genes: CYP17A1 or CYP11B1 or CYP11B2 or BCO2
   Evidence: PMID 10049998

11. MAR02001, EC 1.14.15.4, 1.14.99.-
   cortisol + H+ + 2 NADPH + O2 => 11beta-hydroxyandrost-4-ene-3,17-dione + acetate + 2 H2O + 2 NADP+  (endoplasmic reticulum)
   Genes: CYP17A1 or CYP11B1 or CYP11B2 or BCO2
   Evidence: PMID 10049998 Closed in the default model.